Porphyrin and chlorophyll metabolism in Lactobacillus acidophilus
Subsystem of Lactobacillus acidophilus strain ATCC 53544 (Tjmoutinho/Lactobacillus), a genome-scale metabolic model of Lactobacillus acidophilus. It holds 15 reactions and 1 gene.
The model file names no subsystems; reactions are grouped by the subsystem or pathway that their identifiers have in BiGG, VMH, KEGG or MetaCyc, so a group may be only a fragment of its pathway.

- ATP + L-Glutamate + tRNA-Glu → PPi + AMP + H+ + L-Glutamyl-tRNA-Glu in the cytosol. L-Glutamate:tRNA(Glu) ligase (AMP-forming) (EC 6.1.1.17, 6.1.1.24), encoded by 1579__SBML_DOTQSBML_DOT__peg_._662.
- Nicotinate ribonucleotide + Dimethylbenzimidazole → H+ + Niacin + alpha-Ribazole 5'-phosphate in the cytosol. Nicotinate-nucleotide:dimethylbenzimidazole phospho-D-ribosyltransferase (EC 2.4.2.21), no gene assigned.
- H2O + alpha-Ribazole 5'-phosphate → Phosphate + alpha-Ribazole in the cytosol. alpha-ribazole 5-phosphate phosphatase (EC 3.1.3.73), no gene assigned.
- alpha-Ribazole + Adenosylcobinamide-GDP → H+ + GMP + Calomide in the cytosol. Adenosylcobalamin 5'-phosphate synthase (EC 2.7.8.26), no gene assigned.
- Heme + 2 H+ → Protoporphyrin + Fe2+ in the cytosol. protoheme ferro-lyase (protoporphyrin-forming) (EC 4.99.1.1), no gene assigned.
- 6 H2O + 2 Protoporphyrin → 3 O2 + 2 ProtoporphyrinogenIX in the cytosol. Protoporphyrinogen-IX:oxygen oxidoreductase (EC 1.3.3.4), no gene assigned.
- 2 H2O + 2 CO2 + ProtoporphyrinogenIX → O2 + 2 H+ + CoproporphyrinogenIII in the cytosol. Coproporphyrinogen:oxygen oxidoreductase(decarboxylating) (EC 1.3.3.3), no gene assigned.
- 4 CO2 + CoproporphyrinogenIII → 4 H+ + UroporphyrinogenIII in the cytosol. Uroporphyrinogen-III carboxy-lyase (EC 4.1.1.37), no gene assigned.
- 2 S-Adenosyl-L-methionine + UroporphyrinogenIII → 2 S-Adenosyl-homocysteine + H+ + Precorrin 2 in the cytosol. S-Adenosyl-L-methionine:uroporphyrin-III C-methyltransferase (EC 2.1.1.107), no gene assigned.
- NAD + Precorrin 2 → NADH + 2 H+ + Sirohydrochlorin in the cytosol. S-Adenosyl-L-methionine:uroporphyrin-III C-methyltransferase (EC 1.3.1.76), no gene assigned.
- Sirohydrochlorin + Fe2+ → 2 H+ + Siroheme in the cytosol. S-Adenosyl-L-methionine:uroporphyrin-III C-methyltransferase (EC 4.99.1.4), no gene assigned.
- ATP + H+ + Cobinamide → Triphosphate + Adenosyl cobinamide in the cytosol. ATP:cobinamide Cobeta-adenosyltransferase (EC 2.5.1.17), no gene assigned.
- ATP + Adenosyl cobinamide → ADP + H+ + Adenosyl cobinamide phosphate in the cytosol. Adenosyl cobinamide kinase (EC 2.7.1.156), no gene assigned.
- GTP + Adenosyl cobinamide phosphate → PPi + H+ + Adenosylcobinamide-GDP in the cytosol. Adenosyl cobinamide phosphate guanyltransferase (EC 2.7.7.62), no gene assigned.
- 2 H2O + 4 fe3 → O2 + 4 H+ + 4 Fe2+ in the cytosol. Fe(II):oxygen oxidoreductase (EC 1.16.3.1), no gene assigned.